One subsystem of Path2Models BMID000000140284, a genome-scale metabolic model of Brevundimonas subvibrioides (strain ATCC 15264 / DSM 4735 / LMG 14903 / NBRC 16000 / CB 81): 40 reactions and 60 genes.
The model assigns no subsystems; reactions are grouped by the KEGG pathway of their KEGG reaction, so a group may be only a fragment of its pathway. Arrows are two-way because the pipeline did not curate directions.

1. D-fructose-1,6-bisphosphate D-glyceraldehyde-3-phosphate-lyase (glycerone-phosphate-forming), EC 4.1.2.13
   D-fructofuranose 1,6-bisphosphate(4-) <=> D-glyceraldehyde 3-phosphate + glycerone phosphate  (intracellular)
   Genes: Bresu_1281 or MetaCyc_GHJJ_1293_MONOMER

2. D-glyceraldehyde-3-phosphate:NAD+ oxidoreductase (phosphorylating), EC 1.2.1.12, 1.2.1.13, 1.2.1.59
   H(+) + NADH(2-) + 3-phosphonato-D-glyceroyl phosphate(4-) <=> D-glyceraldehyde 3-phosphate + NAD(+) + phosphate  (intracellular)
   Genes: Bresu_1283 or MetaCyc_GHJJ_1295_MONOMER

3. D-glyceraldehyde-3-phosphate aldose-ketose-isomerase, EC 5.3.1.1
   glycerone phosphate <=> D-glyceraldehyde 3-phosphate  (intracellular)
   Genes: Bresu_2137 or MetaCyc_GHJJ_2168_MONOMER

4. D-glyceraldehyde-3-phosphate:NADP+ oxidoreductase (phosphorylating), EC 1.2.1.13, 1.2.1.59
   H(+) + 3-phosphonato-D-glyceroyl phosphate(4-) + NADPH <=> NADP(+) + D-glyceraldehyde 3-phosphate + phosphate  (intracellular)
   Genes: Bresu_1283

5. Acetaldehyde:NADP+ oxidoreductase, EC 1.2.1.3, 1.2.1.4, 1.2.1.5
   H2O + NADP(+) + acetaldehyde <=> 2 H(+) + acetate + NADPH  (intracellular)
   Genes: Bresu_0896 or Bresu_2007 or Bresu_2945

6. Acetaldehyde:NAD+ oxidoreductase, EC 1.17.1.4, 1.2.1.18, 1.2.1.19, 1.2.1.21, 1.2.1.22, 1.2.1.24, 1.2.1.28, 1.2.1.3, 1.2.1.31, 1.2.1.32, 1.2.1.36, 1.2.1.39, 1.2.1.41, 1.2.1.46, 1.2.1.47, 1.2.1.48, 1.2.1.5, 1.2.1.69, 1.2.1.8, 1.5.1.12
   H2O + acetaldehyde + NAD(+) <=> 2 H(+) + NADH(2-) + acetate  (intracellular)
   Genes: Bresu_0896 or Bresu_2007 or Bresu_2945 or MetaCyc_GHJJ_168_MONOMER or MetaCyc_GHJJ_335_MONOMER or MetaCyc_GHJJ_908_MONOMER or MetaCyc_GHJJ_2038_MONOMER or MetaCyc_GHJJ_2080_MONOMER or MetaCyc_GHJJ_2163_MONOMER or MetaCyc_GHJJ_2461_MONOMER or MetaCyc_GHJJ_3001_MONOMER

7. Acetate:CoA ligase (AMP-forming), EC 6.2.1.1
   diphosphate(3-) + AMP + acetyl-CoA(4-) <=> CoA + acetate + ATP  (intracellular)
   Genes: Bresu_2881 or MetaCyc_GHJJ_2931_MONOMER

8. Acetate:CoA ligase (ADP-forming), EC 6.2.1.13
   CoA + acetate + ATP <=> acetyl-CoA(4-) + ADP + phosphate  (intracellular)
   Genes: Bresu_2881

9. acetyl-CoA:enzyme N6-(dihydrolipoyl)lysine S-acetyltransferase, EC 2.3.1.12
   dihydrolipoylprotein + acetyl-CoA(4-) <=> CoA + [Dihydrolipoyllysine-residue acetyltransferase] S-acetyldihydrolipoyllysine  (intracellular)
   Genes: Bresu_1985 or Bresu_0552 or Bresu_1983 or Bresu_1984 or Bresu_1988 or Bresu_3327

10. R03270, EC 1.2.4.1
   H(+) + [Dihydrolipoyllysine-residue acetyltransferase] S-acetyldihydrolipoyllysine + Thiamine diphosphate <=> 2-Hydroxyethyl-ThPP + Enzyme N6-(lipoyl)lysine  (intracellular)
   Genes: Bresu_1983 or Bresu_1984 or Bresu_0552 or Bresu_1985 or Bresu_1988 or Bresu_3327

11. pyruvate:thiamin diphosphate acetaldehydetransferase (decarboxylating), EC 1.2.4.1, 2.2.1.6, 4.1.1.1
   H(+) + H(+) + pyruvate + Thiamine diphosphate <=> CO(2) + 2-Hydroxyethyl-ThPP  (intracellular)
   Genes: Bresu_1983 or Bresu_1984 or Bresu_3090 or Bresu_3091 or Bresu_3217 or Bresu_0552 or Bresu_1985 or Bresu_1988 or Bresu_3327 or MetaCyc_GHJJ_2013_MONOMER

12. GTP:oxaloacetate carboxy-lyase (adding GTP;phosphoenolpyruvate-forming), EC 4.1.1.32
   H(+) + oxaloacetate + GTP <=> CO(2) + GDP(2-) + phosphoenolpyruvate  (intracellular)
   Genes: Bresu_1476 or Bresu_0589 or MetaCyc_GHJJ_1490_MONOMER

13. ITP:oxaloacetate carboxy-lyase (adding ITP; phosphoenolpyruvate-forming), EC 4.1.1.32, 4.1.1.49
   H(+) + CO(2) + phosphoenolpyruvate + IDP <=> ITP(3-) + oxaloacetate  (intracellular)
   Genes: Bresu_1476 or Bresu_0589

14. ATP:oxaloacetate carboxy-lyase (transphosphorylating;phosphoenolpyruvate-forming), EC 4.1.1.49
   CO(2) + ADP + phosphoenolpyruvate <=> ATP + oxaloacetate  (intracellular)
   Genes: Bresu_0589 or Bresu_1476

15. pyruvate:ferredoxin 2-oxidoreductase (CoA-acetylating), EC 1.2.7.-, 1.2.7.1
   H(+) + CO(2) + reduced ferredoxin + acetyl-CoA(4-) <=> CoA + oxidized ferredoxin + pyruvate  (intracellular)
   Genes: Bresu_0552 or Bresu_1983 or Bresu_1984 or Bresu_1985 or Bresu_1988 or Bresu_3327

16. ATP:pyruvate 2-O-phosphotransferase, EC 2.7.1.40
   pyruvate + ATP <=> H(+) + ADP + phosphoenolpyruvate  (intracellular)
   Genes: Bresu_3036 or Bresu_2221 or MetaCyc_GHJJ_3093_MONOMER

17. 2-phospho-D-glycerate hydro-lyase (phosphoenolpyruvate-forming), EC 4.2.1.11
   H2O + phosphoenolpyruvate <=> 2-phospho-D-glycerate  (intracellular)
   Genes: Bresu_2530 or MetaCyc_GHJJ_2570_MONOMER

18. 2-Phospho-D-glycerate 2,3-phosphomutase, EC 5.4.2.1, 5.4.2.4
   3-phospho-D-glycerate <=> 2-phospho-D-glycerate  (intracellular)
   Genes: Bresu_0271 or MetaCyc_GHJJ_2844_MONOMER or MetaCyc_GHJJ_273_MONOMER

19. (S)-Lactate:NAD+ oxidoreductase, EC 1.1.1.27
   H(+) + NADH(2-) + pyruvate <=> (S)-lactate + NAD(+)  (intracellular)
   Genes: Bresu_2833 or Bresu_2876 or MetaCyc_GHJJ_445_MONOMER

20. ethanol:NAD+ oxidoreductase, EC 1.1.1.1, 1.1.1.6, 1.1.1.71, 1.1.1.78
   H(+) + NADH(2-) + acetaldehyde <=> ethanol + NAD(+)  (intracellular)
   Genes: Bresu_3128 or Bresu_3195 or MetaCyc_GHJJ_3185_MONOMER

21. Ethanol:NADP+ oxidoreductase, EC 1.1.1.1, 1.1.1.184, 1.1.1.191, 1.1.1.2, 1.1.1.21, 1.1.1.215, 1.1.1.263, 1.1.1.265, 1.1.1.283, 1.1.1.71, 1.1.1.72, 1.1.1.79, 1.1.1.91
   H(+) + NADPH + acetaldehyde <=> ethanol + NADP(+)  (intracellular)
   Genes: Bresu_3128 or Bresu_3195

22. ethanol:cytochrome c oxidoreductase, EC 1.1.2.8
   2 H(+) + 2 ferrocytochrome c + acetaldehyde <=> 2 ferricytochrome c + ethanol  (intracellular)
   Genes: Bresu_3128 or Bresu_3195

23. ethanol:cytochrome c oxidoreductase, EC 1.1.2.7
   2 H(+) + 2 a reduced cytochrome cL + acetaldehyde <=> ethanol + 2 Cytochrome cL  (intracellular)
   Genes: Bresu_3128 or Bresu_3195

24. enzyme N6-(dihydrolipoyl)lysine:NAD+ oxidoreductase, EC 1.8.1.4
   H(+) + NADH(2-) + Enzyme N6-(lipoyl)lysine <=> dihydrolipoylprotein + NAD(+)  (intracellular)
   Genes: Bresu_0552 or Bresu_1988 or Bresu_3327 or Bresu_0467 or Bresu_0468 or Bresu_3330 or Bresu_3332 or Bresu_1983 or Bresu_1984 or Bresu_1985

25. D-Fructose-1,6-bisphosphate 1-phosphohydrolase, EC 3.1.3.11
   H2O + D-fructofuranose 1,6-bisphosphate(4-) <=> beta-D-fructofuranose 6-phosphate(2-) + phosphate  (intracellular)
   Genes: Bresu_1911 or MetaCyc_GHJJ_1937_MONOMER

26. alpha-D-Glucose 6-phosphate ketol-isomerase, EC 5.3.1.9
   beta-D-fructofuranose 6-phosphate(2-) <=> alpha-D-glucose 6-phosphate(2-)  (intracellular)
   Genes: Bresu_0193 or MetaCyc_GHJJ_194_MONOMER

27. alpha-D-Glucose 1-phosphate 1,6-phosphomutase, EC 5.4.2.10, 5.4.2.2, 5.4.2.5, 5.4.2.6, 5.4.2.8
   alpha-D-glucose 6-phosphate(2-) <=> alpha-D-glucose 1-phosphate(2-)  (intracellular)
   Genes: Bresu_0273 or MetaCyc_GHJJ_275_MONOMER

28. alpha-D-Glucose 6-phosphate ketol-isomerase, EC 5.1.3.15, 5.3.1.9
   alpha-D-glucose 6-phosphate(2-) <=> beta-D-glucose 6-phosphate(2-)  (intracellular)
   Genes: Bresu_0193

29. D-glucose-6-phosphate aldose-ketose-isomerase, EC 5.3.1.9
   beta-D-fructofuranose 6-phosphate(2-) <=> beta-D-glucose 6-phosphate(2-)  (intracellular)
   Genes: Bresu_0193 or MetaCyc_GHJJ_194_MONOMER

30. ATP:beta-D-glucose 6-phosphotransferase, EC 2.7.1.1, 2.7.1.2
   H(+) + beta-D-glucose 6-phosphate(2-) + ADP <=> beta-D-glucose + ATP  (intracellular)
   Genes: Bresu_1034 or MetaCyc_GHJJ_1046_MONOMER

31. Polyphosphate:D-glucose 6-phosphotransferase, EC 2.7.1.63
   beta-D-glucose + an oligophosphate <=> an oligophosphate + beta-D-glucose 6-phosphate(2-)  (intracellular)
   Genes: Bresu_1034

32. Polyphosphate:D-glucose 6-phosphotransferase, EC 2.7.1.63
   an oligophosphate + alpha-D-glucose <=> an oligophosphate + alpha-D-glucose 6-phosphate(2-)  (intracellular)
   Genes: Bresu_1034

33. ATP:alpha-D-glucose 6-phosphotransferase, EC 2.7.1.1, 2.7.1.2
   H(+) + alpha-D-glucose 6-phosphate(2-) + ADP <=> ATP + alpha-D-glucose  (intracellular)
   Genes: Bresu_1034

34. alpha-D-Glucose 6-phosphate phosphohydrolase, EC 3.1.3.9
   H2O + alpha-D-glucose 6-phosphate(2-) <=> phosphate + alpha-D-glucose  (intracellular)
   Genes: Bresu_1034

35. ADP:D-glucose 6-phosphotransferase, EC 2.7.1.147
   H(+) + AMP + alpha-D-glucose 6-phosphate(2-) <=> ADP + alpha-D-glucose  (intracellular)
   Genes: Bresu_1034

36. D-glucose 1-epimerase, EC 5.1.3.3
   beta-D-glucose <=> alpha-D-glucose  (intracellular)

37. ADP:D-glucose 6-phosphotransferase, EC 2.7.1.147
   H(+) + AMP + beta-D-glucose 6-phosphate(2-) <=> beta-D-glucose + ADP  (intracellular)
   Genes: Bresu_1034

38. ATP:D-fructose-6-phosphate 1-phosphotransferase, EC 2.7.1.11
   H(+) + D-fructofuranose 1,6-bisphosphate(4-) + ADP <=> ATP + beta-D-fructofuranose 6-phosphate(2-)  (intracellular)
   Genes: Bresu_1911

39. ADP:D-fructose-6-phosphate 1-phosphotransferase, EC 2.7.1.146
   H(+) + AMP + D-fructofuranose 1,6-bisphosphate(4-) <=> ADP + beta-D-fructofuranose 6-phosphate(2-)  (intracellular)
   Genes: Bresu_1911

40. ATP:3-phospho-D-glycerate 1-phosphotransferase, EC 2.7.2.3
   3-phosphonato-D-glyceroyl phosphate(4-) + ADP <=> 3-phospho-D-glycerate + ATP  (intracellular)
   Genes: Bresu_1282 or MetaCyc_GHJJ_1294_MONOMER

Genes: Bresu_1281, MetaCyc_GHJJ_1293_MONOMER, Bresu_0896, Bresu_2007, Bresu_2945, MetaCyc_GHJJ_168_MONOMER, MetaCyc_GHJJ_335_MONOMER, MetaCyc_GHJJ_908_MONOMER, MetaCyc_GHJJ_2038_MONOMER, MetaCyc_GHJJ_2080_MONOMER, MetaCyc_GHJJ_2163_MONOMER, MetaCyc_GHJJ_2461_MONOMER, MetaCyc_GHJJ_3001_MONOMER, Bresu_3128, Bresu_3195, MetaCyc_GHJJ_3185_MONOMER, Bresu_1983, Bresu_1984, Bresu_3090, Bresu_3091, Bresu_3217, Bresu_0552, Bresu_1985, Bresu_1988, Bresu_3327, MetaCyc_GHJJ_2013_MONOMER, Bresu_3036, Bresu_2221, MetaCyc_GHJJ_3093_MONOMER, Bresu_2530, MetaCyc_GHJJ_2570_MONOMER, Bresu_0271, MetaCyc_GHJJ_2844_MONOMER, MetaCyc_GHJJ_273_MONOMER, Bresu_1283, MetaCyc_GHJJ_1295_MONOMER, Bresu_2137, MetaCyc_GHJJ_2168_MONOMER, Bresu_1911, MetaCyc_GHJJ_1937_MONOMER, Bresu_0193, MetaCyc_GHJJ_194_MONOMER, Bresu_0273, MetaCyc_GHJJ_275_MONOMER, Bresu_1034, MetaCyc_GHJJ_1046_MONOMER, Bresu_0467, Bresu_0468, Bresu_3330, Bresu_3332, Bresu_1282, MetaCyc_GHJJ_1294_MONOMER, Bresu_1476, Bresu_0589, MetaCyc_GHJJ_1490_MONOMER, Bresu_2881, MetaCyc_GHJJ_2931_MONOMER, Bresu_2833, Bresu_2876, MetaCyc_GHJJ_445_MONOMER

Subsystem: Glycolysis / Gluconeogenesis